# Metabolic pathways - Apteryx rowi (Okarito brown kiwi) (part 1 of 13)
KEGG pathway arow01100
Organism: Apteryx rowi (Okarito brown kiwi) (Eukaryotes > Animals > Birds > Palaeognathae)
Derived from the reference map by orthology, which does not show that the pathway is active here.
Class: Pathway map

[Fatty acid biosynthesis, elongation (module M00083, complete in this genome)]
(1) Acetyl-[acyl-carrier protein] + Malonyl-[acyl-carrier protein] <=> Acetoacetyl-[acp]. Acetyl-[acyl-carrier protein] + Malonyl-[acyl-carrier protein] <=> Acetoacetyl-[acp] + CO2 + Acyl-carrier protein (R04355, EC 2.3.1.179, 2.3.1.85). Catalysed by fatty acid synthase, animal type: FASN (112968647); 3-oxoacyl-[acyl-carrier-protein] synthase II: OXSM (112961764).
(2) Acetoacetyl-[acp] <=> (3R)-3-Hydroxybutanoyl-[acyl-carrier protein]. (3R)-3-Hydroxybutanoyl-[acyl-carrier protein] + NADP+ <=> Acetoacetyl-[acp] + NADPH + H+ (R04533, EC 2.3.1.85, 1.1.1.-). Catalysed by fatty acid synthase, animal type: FASN; carbonyl reductase 4 / 3-oxoacyl-[acyl-carrier protein] reductase beta subunit: CBR4 (112971086).
(3) (3R)-3-Hydroxybutanoyl-[acyl-carrier protein] <=> But-2-enoyl-[acyl-carrier protein]. (3R)-3-Hydroxybutanoyl-[acyl-carrier protein] <=> But-2-enoyl-[acyl-carrier protein] + H2O (R04428, EC 2.3.1.85, 4.2.1.-). Catalysed by fatty acid synthase, animal type: FASN; 3-hydroxyacyl-thioester dehydratase, animal type: HTD2 (112976612).
(4) But-2-enoyl-[acyl-carrier protein] <=> Butyryl-[acp]. Butyryl-[acp] + NADP+ <=> But-2-enoyl-[acyl-carrier protein] + NADPH + H+ (R04430, EC 2.3.1.85, 1.3.1.-). Catalysed by fatty acid synthase, animal type: FASN; mitochondrial enoyl-[acyl-carrier protein] reductase / trans-2-enoyl-CoA reductase: MECR (112971198).
(5) Butyryl-[acp] + Malonyl-[acyl-carrier protein] <=> 3-Oxohexanoyl-[acp]. Butyryl-[acp] + Malonyl-[acyl-carrier protein] <=> 3-Oxohexanoyl-[acp] + CO2 + Acyl-carrier protein (R04952, EC 2.3.1.179, 2.3.1.85). Catalysed by fatty acid synthase, animal type: FASN; 3-oxoacyl-[acyl-carrier-protein] synthase II: OXSM.
(6) 3-Oxohexanoyl-[acp] <=> (3R)-3-Hydroxyhexanoyl-[acyl-carrier protein]. (3R)-3-Hydroxyhexanoyl-[acyl-carrier protein] + NADP+ <=> 3-Oxohexanoyl-[acp] + NADPH + H+ (R04953, EC 2.3.1.85, 1.1.1.-). Catalysed by fatty acid synthase, animal type: FASN; carbonyl reductase 4 / 3-oxoacyl-[acyl-carrier protein] reductase beta subunit: CBR4.
(7) (3R)-3-Hydroxyhexanoyl-[acyl-carrier protein] <=> trans-Hex-2-enoyl-[acp]. (3R)-3-Hydroxyhexanoyl-[acyl-carrier protein] <=> trans-Hex-2-enoyl-[acp] + H2O (R04954, EC 2.3.1.85, 4.2.1.-). Catalysed by fatty acid synthase, animal type: FASN; 3-hydroxyacyl-thioester dehydratase, animal type: HTD2.
(8) trans-Hex-2-enoyl-[acp] <=> Hexanoyl-[acp]. Hexanoyl-[acp] + NADP+ <=> trans-Hex-2-enoyl-[acp] + NADPH + H+ (R04956, EC 2.3.1.85, 1.3.1.-). Catalysed by fatty acid synthase, animal type: FASN; mitochondrial enoyl-[acyl-carrier protein] reductase / trans-2-enoyl-CoA reductase: MECR.
(9) Hexanoyl-[acp] + Malonyl-[acyl-carrier protein] <=> 3-Oxooctanoyl-[acp]. Hexanoyl-[acp] + Malonyl-[acyl-carrier protein] <=> 3-Oxooctanoyl-[acp] + CO2 + Acyl-carrier protein (R04957, EC 2.3.1.179, 2.3.1.85). Catalysed by fatty acid synthase, animal type: FASN; 3-oxoacyl-[acyl-carrier-protein] synthase II: OXSM.
(10) 3-Oxooctanoyl-[acp] <=> (3R)-3-Hydroxyoctanoyl-[acyl-carrier protein]. (3R)-3-Hydroxyoctanoyl-[acyl-carrier protein] + NADP+ <=> 3-Oxooctanoyl-[acp] + NADPH + H+ (R04536, EC 2.3.1.85, 1.1.1.-). Catalysed by fatty acid synthase, animal type: FASN; carbonyl reductase 4 / 3-oxoacyl-[acyl-carrier protein] reductase beta subunit: CBR4.
(11) (3R)-3-Hydroxyoctanoyl-[acyl-carrier protein] <=> trans-Oct-2-enoyl-[acp]. (3R)-3-Hydroxyoctanoyl-[acyl-carrier protein] <=> trans-Oct-2-enoyl-[acp] + H2O (R04537, EC 2.3.1.85, 4.2.1.-). Catalysed by fatty acid synthase, animal type: FASN; 3-hydroxyacyl-thioester dehydratase, animal type: HTD2.
(12) trans-Oct-2-enoyl-[acp] <=> Octanoyl-[acp]. Octanoyl-[acp] + NADP+ <=> trans-Oct-2-enoyl-[acp] + NADPH + H+ (R04959, EC 2.3.1.85, 1.3.1.-). Catalysed by fatty acid synthase, animal type: FASN; mitochondrial enoyl-[acyl-carrier protein] reductase / trans-2-enoyl-CoA reductase: MECR.
(13) Octanoyl-[acp] + Malonyl-[acyl-carrier protein] <=> 3-Oxodecanoyl-[acp]. Octanoyl-[acp] + Malonyl-[acyl-carrier protein] <=> 3-Oxodecanoyl-[acp] + CO2 + Acyl-carrier protein (R04960, EC 2.3.1.179, 2.3.1.85). Catalysed by fatty acid synthase, animal type: FASN; 3-oxoacyl-[acyl-carrier-protein] synthase II: OXSM.
(14) 3-Oxodecanoyl-[acp] <=> (3R)-3-Hydroxydecanoyl-[acyl-carrier protein]. (3R)-3-Hydroxydecanoyl-[acyl-carrier protein] + NADP+ <=> 3-Oxodecanoyl-[acp] + NADPH (R04534, EC 2.3.1.85, 1.1.1.-). Catalysed by fatty acid synthase, animal type: FASN; carbonyl reductase 4 / 3-oxoacyl-[acyl-carrier protein] reductase beta subunit: CBR4.
(15) (3R)-3-Hydroxydecanoyl-[acyl-carrier protein] <=> trans-Dec-2-enoyl-[acp]. (3R)-3-Hydroxydecanoyl-[acyl-carrier protein] <=> trans-Dec-2-enoyl-[acp] + H2O (R04535, EC 2.3.1.85, 4.2.1.-). Catalysed by fatty acid synthase, animal type: FASN; 3-hydroxyacyl-thioester dehydratase, animal type: HTD2.
(16) trans-Dec-2-enoyl-[acp] <=> Decanoyl-[acp]. Decanoyl-[acp] + NADP+ <=> trans-Dec-2-enoyl-[acp] + NADPH + H+ (R04962, EC 2.3.1.85, 1.3.1.-). Catalysed by fatty acid synthase, animal type: FASN; mitochondrial enoyl-[acyl-carrier protein] reductase / trans-2-enoyl-CoA reductase: MECR.
(17) Decanoyl-[acp] + Malonyl-[acyl-carrier protein] <=> 3-Oxododecanoyl-[acp]. Decanoyl-[acp] + Malonyl-[acyl-carrier protein] <=> 3-Oxododecanoyl-[acp] + CO2 + Acyl-carrier protein (R04963, EC 2.3.1.179, 2.3.1.85). Catalysed by fatty acid synthase, animal type: FASN; 3-oxoacyl-[acyl-carrier-protein] synthase II: OXSM.
(18) 3-Oxododecanoyl-[acp] <=> (3R)-3-Hydroxydodecanoyl-[acyl-carrier protein]. (3R)-3-Hydroxydodecanoyl-[acyl-carrier protein] + NADP+ <=> 3-Oxododecanoyl-[acp] + NADPH + H+ (R04964, EC 2.3.1.85, 1.1.1.-). Catalysed by fatty acid synthase, animal type: FASN; carbonyl reductase 4 / 3-oxoacyl-[acyl-carrier protein] reductase beta subunit: CBR4.
(19) (3R)-3-Hydroxydodecanoyl-[acyl-carrier protein] <=> trans-Dodec-2-enoyl-[acp]. (3R)-3-Hydroxydodecanoyl-[acyl-carrier protein] <=> trans-Dodec-2-enoyl-[acp] + H2O (R04965, EC 2.3.1.85, 4.2.1.-). Catalysed by fatty acid synthase, animal type: FASN; 3-hydroxyacyl-thioester dehydratase, animal type: HTD2.
(20) trans-Dodec-2-enoyl-[acp] <=> Dodecanoyl-[acyl-carrier protein]. Dodecanoyl-[acyl-carrier protein] + NADP+ <=> trans-Dodec-2-enoyl-[acp] + NADPH + H+ (R04725, EC 2.3.1.85, 1.3.1.-). Catalysed by fatty acid synthase, animal type: FASN; mitochondrial enoyl-[acyl-carrier protein] reductase / trans-2-enoyl-CoA reductase: MECR.
(21) Dodecanoyl-[acyl-carrier protein] + Malonyl-[acyl-carrier protein] <=> 3-Oxotetradecanoyl-[acp]. Dodecanoyl-[acyl-carrier protein] + Malonyl-[acyl-carrier protein] <=> 3-Oxotetradecanoyl-[acp] + CO2 + Acyl-carrier protein (R04726, EC 2.3.1.179, 2.3.1.85). Catalysed by fatty acid synthase, animal type: FASN; 3-oxoacyl-[acyl-carrier-protein] synthase II: OXSM.
(22) 3-Oxotetradecanoyl-[acp] <=> (3R)-3-Hydroxytetradecanoyl-[acyl-carrier protein]. (3R)-3-Hydroxytetradecanoyl-[acyl-carrier protein] + NADP+ <=> 3-Oxotetradecanoyl-[acp] + NADPH + H+ (R04566, EC 2.3.1.85, 1.1.1.-). Catalysed by fatty acid synthase, animal type: FASN; carbonyl reductase 4 / 3-oxoacyl-[acyl-carrier protein] reductase beta subunit: CBR4.
(23) (3R)-3-Hydroxytetradecanoyl-[acyl-carrier protein] <=> trans-Tetradec-2-enoyl-[acp]. (3R)-3-Hydroxytetradecanoyl-[acyl-carrier protein] <=> trans-Tetradec-2-enoyl-[acp] + H2O (R04568, EC 2.3.1.85, 4.2.1.-). Catalysed by fatty acid synthase, animal type: FASN; 3-hydroxyacyl-thioester dehydratase, animal type: HTD2.
(24) trans-Tetradec-2-enoyl-[acp] <=> Tetradecanoyl-[acp]. Tetradecanoyl-[acp] + NADP+ <=> trans-Tetradec-2-enoyl-[acp] + NADPH + H+ (R04967, EC 2.3.1.85, 1.3.1.-). Catalysed by fatty acid synthase, animal type: FASN; mitochondrial enoyl-[acyl-carrier protein] reductase / trans-2-enoyl-CoA reductase: MECR.
(25) Tetradecanoyl-[acp] + Malonyl-[acyl-carrier protein] <=> 3-Oxohexadecanoyl-[acp]. Tetradecanoyl-[acp] + Malonyl-[acyl-carrier protein] <=> 3-Oxohexadecanoyl-[acp] + CO2 + Acyl-carrier protein (R04968, EC 2.3.1.179, 2.3.1.85). Catalysed by fatty acid synthase, animal type: FASN; 3-oxoacyl-[acyl-carrier-protein] synthase II: OXSM.
(26) 3-Oxohexadecanoyl-[acp] <=> (3R)-3-Hydroxypalmitoyl-[acyl-carrier protein]. (3R)-3-Hydroxypalmitoyl-[acyl-carrier protein] + NADP+ <=> 3-Oxohexadecanoyl-[acp] + NADPH + H+ (R04543, EC 2.3.1.85, 1.1.1.-). Catalysed by fatty acid synthase, animal type: FASN; carbonyl reductase 4 / 3-oxoacyl-[acyl-carrier protein] reductase beta subunit: CBR4.
(27) (3R)-3-Hydroxypalmitoyl-[acyl-carrier protein] <=> trans-Hexadec-2-enoyl-[acp]. (3R)-3-Hydroxypalmitoyl-[acyl-carrier protein] <=> trans-Hexadec-2-enoyl-[acp] + H2O (R04544, EC 2.3.1.85, 4.2.1.-). Catalysed by fatty acid synthase, animal type: FASN; 3-hydroxyacyl-thioester dehydratase, animal type: HTD2.
(28) trans-Hexadec-2-enoyl-[acp] <=> Hexadecanoyl-[acp]. Hexadecanoyl-[acp] + NADP+ <=> trans-Hexadec-2-enoyl-[acp] + NADPH + H+ (R04970, EC 2.3.1.85, 1.3.1.-). Catalysed by fatty acid synthase, animal type: FASN; mitochondrial enoyl-[acyl-carrier protein] reductase / trans-2-enoyl-CoA reductase: MECR.

[beta-Oxidation (module M00087, complete in this genome)]
(1) Palmitoyl-CoA <=> trans-Hexadec-2-enoyl-CoA. Palmitoyl-CoA + FAD <=> trans-Hexadec-2-enoyl-CoA + FADH2 (R01279, EC 1.3.3.6, 1.3.8.7, 1.3.8.8, 1.3.8.9). Catalysed by acyl-CoA oxidase: ACOX3 (112960490), ACOX1 (112977711); acyl-CoA dehydrogenase: ACADM (112970280); long-chain-acyl-CoA dehydrogenase: ACADL (112976587); very long chain acyl-CoA dehydrogenase: ACADVL (112962139), 112963323.
(2) trans-Hexadec-2-enoyl-CoA <=> (S)-3-Hydroxyhexadecanoyl-CoA. (S)-3-Hydroxyhexadecanoyl-CoA <=> trans-Hexadec-2-enoyl-CoA + H2O (R04738, EC 4.2.1.17). Catalysed by enoyl-CoA hydratase: ECHS1 (112977214); enoyl-CoA hydratase / 3-hydroxyacyl-CoA dehydrogenase / 3,2-trans-enoyl-CoA isomerase: EHHADH (112970787); enoyl-CoA hydratase / long-chain 3-hydroxyacyl-CoA dehydrogenase: HADHA (112972947).
(3) (S)-3-Hydroxyhexadecanoyl-CoA <=> 3-Oxopalmitoyl-CoA. (S)-3-Hydroxyhexadecanoyl-CoA + NAD+ <=> 3-Oxopalmitoyl-CoA + NADH + H+ (R04737, EC 1.1.1.211, 1.1.1.35). Catalysed by 3-hydroxyacyl-CoA dehydrogenase: HADH (112972205); enoyl-CoA hydratase / 3-hydroxyacyl-CoA dehydrogenase / 3,2-trans-enoyl-CoA isomerase: EHHADH; enoyl-CoA hydratase / long-chain 3-hydroxyacyl-CoA dehydrogenase: HADHA.
(4) 3-Oxopalmitoyl-CoA <=> Tetradecanoyl-CoA + Acetyl-CoA. Tetradecanoyl-CoA + Acetyl-CoA <=> CoA + 3-Oxopalmitoyl-CoA (R03991, EC 2.3.1.16). Catalysed by acetyl-CoA acyltransferase 2: ACAA2 (112978618); acetyl-CoA acyltransferase: HADHB (112972948); acetyl-CoA acyltransferase 1: ACAA1 (112969277).
(5) Tetradecanoyl-CoA <=> trans-Tetradec-2-enoyl-CoA. Tetradecanoyl-CoA + FAD <=> trans-Tetradec-2-enoyl-CoA + FADH2 (R03990, EC 1.3.3.6, 1.3.8.7, 1.3.8.8, 1.3.8.9). Catalysed by acyl-CoA oxidase: ACOX3, ACOX1; acyl-CoA dehydrogenase: ACADM; long-chain-acyl-CoA dehydrogenase: ACADL; very long chain acyl-CoA dehydrogenase: ACADVL, 112963323.
(6) trans-Tetradec-2-enoyl-CoA <=> (S)-3-Hydroxytetradecanoyl-CoA. (S)-3-Hydroxytetradecanoyl-CoA <=> trans-Tetradec-2-enoyl-CoA + H2O (R04740, EC 4.2.1.17). Catalysed by enoyl-CoA hydratase: ECHS1; enoyl-CoA hydratase / 3-hydroxyacyl-CoA dehydrogenase / 3,2-trans-enoyl-CoA isomerase: EHHADH; enoyl-CoA hydratase / long-chain 3-hydroxyacyl-CoA dehydrogenase: HADHA.
(7) (S)-3-Hydroxytetradecanoyl-CoA <=> 3-Oxotetradecanoyl-CoA. (S)-3-Hydroxytetradecanoyl-CoA + NAD+ <=> 3-Oxotetradecanoyl-CoA + NADH (R04739, EC 1.1.1.211, 1.1.1.35). Catalysed by 3-hydroxyacyl-CoA dehydrogenase: HADH; enoyl-CoA hydratase / 3-hydroxyacyl-CoA dehydrogenase / 3,2-trans-enoyl-CoA isomerase: EHHADH; enoyl-CoA hydratase / long-chain 3-hydroxyacyl-CoA dehydrogenase: HADHA.
(8) 3-Oxotetradecanoyl-CoA <=> Lauroyl-CoA + Acetyl-CoA. Lauroyl-CoA + Acetyl-CoA <=> CoA + 3-Oxotetradecanoyl-CoA (R03858, EC 2.3.1.16). Catalysed by acetyl-CoA acyltransferase 2: ACAA2; acetyl-CoA acyltransferase: HADHB; acetyl-CoA acyltransferase 1: ACAA1.
(9) Lauroyl-CoA <=> 2-trans-Dodecenoyl-CoA. Lauroyl-CoA + FAD <=> 2-trans-Dodecenoyl-CoA + FADH2 (R03857, EC 1.3.3.6, 1.3.8.7, 1.3.8.8). Catalysed by acyl-CoA oxidase: ACOX3, ACOX1; acyl-CoA dehydrogenase: ACADM; long-chain-acyl-CoA dehydrogenase: ACADL.
(10) 2-trans-Dodecenoyl-CoA <=> (S)-3-Hydroxydodecanoyl-CoA. (S)-3-Hydroxydodecanoyl-CoA <=> 2-trans-Dodecenoyl-CoA + H2O (R04170, EC 4.2.1.17). Catalysed by enoyl-CoA hydratase: ECHS1; enoyl-CoA hydratase / 3-hydroxyacyl-CoA dehydrogenase / 3,2-trans-enoyl-CoA isomerase: EHHADH; enoyl-CoA hydratase / long-chain 3-hydroxyacyl-CoA dehydrogenase: HADHA.
(11) (S)-3-Hydroxydodecanoyl-CoA <=> 3-Oxododecanoyl-CoA. (S)-3-Hydroxydodecanoyl-CoA + NAD+ <=> 3-Oxododecanoyl-CoA + NADH + H+ (R04741, EC 1.1.1.211, 1.1.1.35). Catalysed by 3-hydroxyacyl-CoA dehydrogenase: HADH; enoyl-CoA hydratase / 3-hydroxyacyl-CoA dehydrogenase / 3,2-trans-enoyl-CoA isomerase: EHHADH; enoyl-CoA hydratase / long-chain 3-hydroxyacyl-CoA dehydrogenase: HADHA.
(12) 3-Oxododecanoyl-CoA <=> Decanoyl-CoA + Acetyl-CoA. Decanoyl-CoA + Acetyl-CoA <=> CoA + 3-Oxododecanoyl-CoA (R04742, EC 2.3.1.16). Catalysed by acetyl-CoA acyltransferase 2: ACAA2; acetyl-CoA acyltransferase: HADHB; acetyl-CoA acyltransferase 1: ACAA1.
(13) Decanoyl-CoA <=> trans-Dec-2-enoyl-CoA. Decanoyl-CoA + FAD <=> trans-Dec-2-enoyl-CoA + FADH2 (R04754, EC 1.3.3.6, 1.3.8.7, 1.3.8.8). Catalysed by acyl-CoA oxidase: ACOX3, ACOX1; acyl-CoA dehydrogenase: ACADM; long-chain-acyl-CoA dehydrogenase: ACADL.
(14) trans-Dec-2-enoyl-CoA <=> (S)-Hydroxydecanoyl-CoA. (S)-Hydroxydecanoyl-CoA <=> trans-Dec-2-enoyl-CoA + H2O (R04744, EC 4.2.1.17). Catalysed by enoyl-CoA hydratase: ECHS1; enoyl-CoA hydratase / 3-hydroxyacyl-CoA dehydrogenase / 3,2-trans-enoyl-CoA isomerase: EHHADH; enoyl-CoA hydratase / long-chain 3-hydroxyacyl-CoA dehydrogenase: HADHA.
(15) (S)-Hydroxydecanoyl-CoA <=> 3-Oxodecanoyl-CoA. (S)-Hydroxydecanoyl-CoA + NAD+ <=> 3-Oxodecanoyl-CoA + NADH + H+ (R04743, EC 1.1.1.211, 1.1.1.35). Catalysed by 3-hydroxyacyl-CoA dehydrogenase: HADH; enoyl-CoA hydratase / 3-hydroxyacyl-CoA dehydrogenase / 3,2-trans-enoyl-CoA isomerase: EHHADH; enoyl-CoA hydratase / long-chain 3-hydroxyacyl-CoA dehydrogenase: HADHA.
(16) 3-Oxodecanoyl-CoA <=> Octanoyl-CoA + Acetyl-CoA. Octanoyl-CoA + Acetyl-CoA <=> CoA + 3-Oxodecanoyl-CoA (R03778, EC 2.3.1.16). Catalysed by acetyl-CoA acyltransferase 2: ACAA2; acetyl-CoA acyltransferase: HADHB; acetyl-CoA acyltransferase 1: ACAA1.
(17) Octanoyl-CoA <=> trans-Oct-2-enoyl-CoA. Octanoyl-CoA + FAD <=> trans-Oct-2-enoyl-CoA + FADH2 (R03777, EC 1.3.3.6, 1.3.8.7, 1.3.8.8). Catalysed by acyl-CoA oxidase: ACOX3, ACOX1; acyl-CoA dehydrogenase: ACADM; long-chain-acyl-CoA dehydrogenase: ACADL.
(18) trans-Oct-2-enoyl-CoA <=> (S)-3-Hydroxyoctanoyl-CoA. (S)-3-Hydroxyoctanoyl-CoA <=> trans-Oct-2-enoyl-CoA + H2O (R04746, EC 4.2.1.17). Catalysed by enoyl-CoA hydratase: ECHS1; enoyl-CoA hydratase / 3-hydroxyacyl-CoA dehydrogenase / 3,2-trans-enoyl-CoA isomerase: EHHADH; enoyl-CoA hydratase / long-chain 3-hydroxyacyl-CoA dehydrogenase: HADHA.
(19) (S)-3-Hydroxyoctanoyl-CoA <=> 3-Oxooctanoyl-CoA. (S)-3-Hydroxyoctanoyl-CoA + NAD+ <=> 3-Oxooctanoyl-CoA + NADH + H+ (R04745, EC 1.1.1.211, 1.1.1.35). Catalysed by 3-hydroxyacyl-CoA dehydrogenase: HADH; enoyl-CoA hydratase / 3-hydroxyacyl-CoA dehydrogenase / 3,2-trans-enoyl-CoA isomerase: EHHADH; enoyl-CoA hydratase / long-chain 3-hydroxyacyl-CoA dehydrogenase: HADHA.
(20) 3-Oxooctanoyl-CoA <=> Hexanoyl-CoA + Acetyl-CoA. Hexanoyl-CoA + Acetyl-CoA <=> CoA + 3-Oxooctanoyl-CoA (R04747, EC 2.3.1.16). Catalysed by acetyl-CoA acyltransferase 2: ACAA2; acetyl-CoA acyltransferase: HADHB; acetyl-CoA acyltransferase 1: ACAA1.
(21) Hexanoyl-CoA <=> trans-Hex-2-enoyl-CoA. Hexanoyl-CoA + FAD <=> trans-Hex-2-enoyl-CoA + FADH2 (R04751, EC 1.3.3.6, 1.3.8.1, 1.3.8.5, 1.3.8.7, 1.3.8.8). Catalysed by acyl-CoA oxidase: ACOX3, ACOX1; butyryl-CoA dehydrogenase: ACADS (112970557); acyl-CoA dehydrogenase: ACADM; long-chain-acyl-CoA dehydrogenase: ACADL; short-chain 2-methylacyl-CoA dehydrogenase: ACADSB (112966013).
(22) trans-Hex-2-enoyl-CoA <=> (S)-Hydroxyhexanoyl-CoA. (S)-Hydroxyhexanoyl-CoA <=> trans-Hex-2-enoyl-CoA + H2O (R04749, EC 4.2.1.17). Catalysed by enoyl-CoA hydratase: ECHS1; enoyl-CoA hydratase / 3-hydroxyacyl-CoA dehydrogenase / 3,2-trans-enoyl-CoA isomerase: EHHADH; enoyl-CoA hydratase / long-chain 3-hydroxyacyl-CoA dehydrogenase: HADHA.
(23) (S)-Hydroxyhexanoyl-CoA <=> 3-Oxohexanoyl-CoA. (S)-Hydroxyhexanoyl-CoA + NAD+ <=> 3-Oxohexanoyl-CoA + NADH + H+ (R04748, EC 1.1.1.211, 1.1.1.35). Catalysed by 3-hydroxyacyl-CoA dehydrogenase: HADH; enoyl-CoA hydratase / 3-hydroxyacyl-CoA dehydrogenase / 3,2-trans-enoyl-CoA isomerase: EHHADH; enoyl-CoA hydratase / long-chain 3-hydroxyacyl-CoA dehydrogenase: HADHA.
(24) 3-Oxohexanoyl-CoA <=> Butanoyl-CoA + Acetyl-CoA. Acetyl-CoA + Butanoyl-CoA <=> CoA + 3-Oxohexanoyl-CoA (R01177, EC 2.3.1.16, 2.3.1.9). Catalysed by acetyl-CoA C-acetyltransferase: ACAT2 (112966423), ACAT1 (112967804); acetyl-CoA acyltransferase 2: ACAA2; acetyl-CoA acyltransferase: HADHB; acetyl-CoA acyltransferase 1: ACAA1.
(25) Butanoyl-CoA <=> Crotonoyl-CoA. Butanoyl-CoA + FAD <=> FADH2 + Crotonoyl-CoA (R01175, EC 1.3.3.6, 1.3.8.1, 1.3.8.7). Catalysed by acyl-CoA oxidase: ACOX3, ACOX1; butyryl-CoA dehydrogenase: ACADS; acyl-CoA dehydrogenase: ACADM; short-chain 2-methylacyl-CoA dehydrogenase: ACADSB.
(26) Crotonoyl-CoA <=> (S)-3-Hydroxybutanoyl-CoA. (S)-3-Hydroxybutanoyl-CoA <=> Crotonoyl-CoA + H2O (R03026, EC 4.2.1.17). Catalysed by enoyl-CoA hydratase: ECHS1; enoyl-CoA hydratase / 3-hydroxyacyl-CoA dehydrogenase / 3,2-trans-enoyl-CoA isomerase: EHHADH; enoyl-CoA hydratase / long-chain 3-hydroxyacyl-CoA dehydrogenase: HADHA.
(27) (S)-3-Hydroxybutanoyl-CoA <=> Acetoacetyl-CoA. (S)-3-Hydroxybutanoyl-CoA + NAD+ <=> Acetoacetyl-CoA + NADH + H+ (R01975, EC 1.1.1.35). Catalysed by 3-hydroxyacyl-CoA dehydrogenase: HADH; enoyl-CoA hydratase / 3-hydroxyacyl-CoA dehydrogenase / 3,2-trans-enoyl-CoA isomerase: EHHADH.
(28) Acetoacetyl-CoA <=> Acetyl-CoA. 2 Acetyl-CoA <=> CoA + Acetoacetyl-CoA (R00238, EC 2.3.1.16, 2.3.1.9). Catalysed by acetyl-CoA C-acetyltransferase: ACAT2, ACAT1; acetyl-CoA acyltransferase 2: ACAA2; acetyl-CoA acyltransferase: HADHB; acetyl-CoA acyltransferase 1: ACAA1.

[Fatty acid elongation in mitochondria (module M00085, complete in this genome)]
(1) Acyl-CoA + Acetyl-CoA => 3-Oxoacyl-CoA. Acyl-CoA + Acetyl-CoA <=> CoA + 3-Oxoacyl-CoA (R00391, EC 2.3.1.16). Catalysed by acetyl-CoA acyltransferase 2: ACAA2; acetyl-CoA acyltransferase: HADHB.
(2) 3-Oxoacyl-CoA => (3S)-3-Hydroxyacyl-CoA. (3S)-3-Hydroxyacyl-CoA + NAD+ <=> 3-Oxoacyl-CoA + NADH + H+ (R01778, EC 1.1.1.211, 1.1.1.35). Catalysed by 3-hydroxyacyl-CoA dehydrogenase: HADH; enoyl-CoA hydratase / long-chain 3-hydroxyacyl-CoA dehydrogenase: HADHA.
(3) (3S)-3-Hydroxyacyl-CoA => trans-2,3-Dehydroacyl-CoA. (3S)-3-Hydroxyacyl-CoA <=> trans-2,3-Dehydroacyl-CoA + H2O (R02685, EC 4.2.1.17). Catalysed by enoyl-CoA hydratase: ECHS1; enoyl-CoA hydratase / long-chain 3-hydroxyacyl-CoA dehydrogenase: HADHA.
(4) trans-2,3-Dehydroacyl-CoA => Acyl-CoA. Acyl-CoA + NADP+ <=> trans-2,3-Dehydroacyl-CoA + NADPH + H+ (R07162, EC 1.3.1.38). Catalysed by mitochondrial enoyl-[acyl-carrier protein] reductase / trans-2-enoyl-CoA reductase: MECR.
(5) From the substrate of step 1: Butanoyl-CoA + Acetyl-CoA <=> 3-Oxohexanoyl-CoA. Reaction R01177 (ACAT2, ACAT1, ACAA2, HADHB, ACAA1), as in step 24 of module M00087.
(6) 3-Oxohexanoyl-CoA <=> (S)-Hydroxyhexanoyl-CoA. Reaction R04748 (HADH, EHHADH, HADHA), as in step 23 of module M00087.
(7) (S)-Hydroxyhexanoyl-CoA <=> trans-Hex-2-enoyl-CoA. Reaction R04749 (ECHS1, EHHADH, HADHA), as in step 22 of module M00087.
(8) trans-Hex-2-enoyl-CoA <=> Hexanoyl-CoA. trans-Hex-2-enoyl-CoA + NADPH + H+ <=> Hexanoyl-CoA + NADP+ (R06985, EC 1.3.1.38). Catalysed by mitochondrial enoyl-[acyl-carrier protein] reductase / trans-2-enoyl-CoA reductase: MECR.
(9) Hexanoyl-CoA + Acetyl-CoA <=> 3-Oxooctanoyl-CoA. Reaction R04747 (ACAA2, HADHB, ACAA1), as in step 20 of module M00087.
(10) 3-Oxooctanoyl-CoA <=> (S)-3-Hydroxyoctanoyl-CoA. Reaction R04745 (HADH, EHHADH, HADHA), as in step 19 of module M00087.
(11) (S)-3-Hydroxyoctanoyl-CoA <=> trans-Oct-2-enoyl-CoA. Reaction R04746 (ECHS1, EHHADH, HADHA), as in step 18 of module M00087.
(12) trans-Oct-2-enoyl-CoA <=> Octanoyl-CoA. Octanoyl-CoA + NADP+ <=> trans-Oct-2-enoyl-CoA + NADPH + H+ (R03776, EC 1.3.1.38). Catalysed by mitochondrial enoyl-[acyl-carrier protein] reductase / trans-2-enoyl-CoA reductase: MECR.
(13) Octanoyl-CoA + Acetyl-CoA <=> 3-Oxodecanoyl-CoA. Reaction R03778 (ACAA2, HADHB, ACAA1), as in step 16 of module M00087.
(14) 3-Oxodecanoyl-CoA <=> (S)-Hydroxydecanoyl-CoA. Reaction R04743 (HADH, EHHADH, HADHA), as in step 15 of module M00087.
(15) (S)-Hydroxydecanoyl-CoA <=> trans-Dec-2-enoyl-CoA. Reaction R04744 (ECHS1, EHHADH, HADHA), as in step 14 of module M00087.
(16) trans-Dec-2-enoyl-CoA <=> Decanoyl-CoA. Decanoyl-CoA + NADP+ <=> trans-Dec-2-enoyl-CoA + NADPH + H+ (R04753, EC 1.3.1.38). Catalysed by mitochondrial enoyl-[acyl-carrier protein] reductase / trans-2-enoyl-CoA reductase: MECR.
(17) Decanoyl-CoA + Acetyl-CoA <=> 3-Oxododecanoyl-CoA. Reaction R04742 (ACAA2, HADHB, ACAA1), as in step 12 of module M00087.
(18) 3-Oxododecanoyl-CoA <=> (S)-3-Hydroxydodecanoyl-CoA. Reaction R04741 (HADH, EHHADH, HADHA), as in step 11 of module M00087.
(19) (S)-3-Hydroxydodecanoyl-CoA <=> 2-trans-Dodecenoyl-CoA. Reaction R04170 (ECHS1, EHHADH, HADHA), as in step 10 of module M00087.
(20) 2-trans-Dodecenoyl-CoA <=> Lauroyl-CoA. Lauroyl-CoA + NADP+ <=> 2-trans-Dodecenoyl-CoA + NADPH + H+ (R03856, EC 1.3.1.38). Catalysed by mitochondrial enoyl-[acyl-carrier protein] reductase / trans-2-enoyl-CoA reductase: MECR.
(21) Lauroyl-CoA + Acetyl-CoA <=> 3-Oxotetradecanoyl-CoA. Reaction R03858 (ACAA2, HADHB, ACAA1), as in step 8 of module M00087.
(22) 3-Oxotetradecanoyl-CoA <=> (S)-3-Hydroxytetradecanoyl-CoA. Reaction R04739 (HADH, EHHADH, HADHA), as in step 7 of module M00087.
(23) (S)-3-Hydroxytetradecanoyl-CoA <=> trans-Tetradec-2-enoyl-CoA. Reaction R04740 (ECHS1, EHHADH, HADHA), as in step 6 of module M00087.
(24) trans-Tetradec-2-enoyl-CoA <=> Tetradecanoyl-CoA. Tetradecanoyl-CoA + NADP+ <=> trans-Tetradec-2-enoyl-CoA + NADPH + H+ (R03989, EC 1.3.1.38). Catalysed by mitochondrial enoyl-[acyl-carrier protein] reductase / trans-2-enoyl-CoA reductase: MECR.
(25) Tetradecanoyl-CoA + Acetyl-CoA <=> 3-Oxopalmitoyl-CoA. Reaction R03991 (ACAA2, HADHB, ACAA1), as in step 4 of module M00087.
(26) 3-Oxopalmitoyl-CoA <=> (S)-3-Hydroxyhexadecanoyl-CoA. Reaction R04737 (HADH, EHHADH, HADHA), as in step 3 of module M00087.
(27) (S)-3-Hydroxyhexadecanoyl-CoA <=> trans-Hexadec-2-enoyl-CoA. Reaction R04738 (ECHS1, EHHADH, HADHA), as in step 2 of module M00087.
(28) trans-Hexadec-2-enoyl-CoA <=> Palmitoyl-CoA. Palmitoyl-CoA + NADP+ <=> trans-Hexadec-2-enoyl-CoA + NADPH + H+ (R01278, EC 1.3.1.38). Catalysed by mitochondrial enoyl-[acyl-carrier protein] reductase / trans-2-enoyl-CoA reductase: MECR.

[N-glycan precursor biosynthesis (module M00055, complete in this genome)]
(1) Dolichyl phosphate <=> N-Acetyl-D-glucosaminyldiphosphodolichol. UDP-N-acetyl-alpha-D-glucosamine + Dolichyl phosphate <=> UMP + N-Acetyl-D-glucosaminyldiphosphodolichol (R05969, EC 2.7.8.15). Catalysed by UDP-N-acetylglucosamine--dolichyl-phosphate N-acetylglucosaminephosphotransferase: DPAGT1 (112962087).
(2) N-Acetyl-D-glucosaminyldiphosphodolichol <=> N,N'-Chitobiosyldiphosphodolichol. UDP-N-acetyl-D-glucosamine + N-Acetyl-D-glucosaminyldiphosphodolichol <=> UDP + N,N'-Chitobiosyldiphosphodolichol (R05970, EC 2.4.1.141). Catalysed by beta-1,4-N-acetylglucosaminyltransferase: ALG13 (112975760); beta-1,4-N-acetylglucosaminyltransferase: ALG14 (112961952).
(3) N,N'-Chitobiosyldiphosphodolichol <=> (GlcNAc)2 (Man)1 (PP-Dol)1. GDP-D-mannose + N,N'-Chitobiosyldiphosphodolichol <=> GDP + G00003 (R05972, EC 2.4.1.142). Catalysed by beta-1,4-mannosyltransferase: ALG1 (112965135).
(4) (GlcNAc)2 (Man)1 (PP-Dol)1 <=> (GlcNAc)2 (Man)2 (PP-Dol)1. GDP-D-mannose + G00003 <=> GDP + G00004 (R05973, EC 2.4.1.132). Catalysed by alpha-1,3/alpha-1,6-mannosyltransferase: ALG2 (112960650).
(5) (GlcNAc)2 (Man)2 (PP-Dol)1 <=> (GlcNAc)2 (Man)3 (PP-Dol)1. GDP-D-mannose + G00004 <=> GDP + G00005 (R06238, EC 2.4.1.257). Catalysed by alpha-1,3/alpha-1,6-mannosyltransferase: ALG2.
(6) (GlcNAc)2 (Man)3 (PP-Dol)1 <=> (GlcNAc)2 (Man)4 (PP-Dol)1. G00005 + GDP-D-mannose <=> G10526 + GDP (R06127, EC 2.4.1.131). Catalysed by alpha-1,2-mannosyltransferase: ALG11 (112969894).
(7) (GlcNAc)2 (Man)4 (PP-Dol)1 <=> (GlcNAc)2 (Man)5 (PP-Dol)1. G10526 + GDP-D-mannose <=> G00006 + GDP (R06128, EC 2.4.1.131). Catalysed by alpha-1,2-mannosyltransferase: ALG11.
(8) (GlcNAc)2 (Man)5 (PP-Dol)1 <=> (GlcNAc)2 (Man)6 (PP-Dol)1. Dolichyl phosphate D-mannose + G00006 <=> Dolichyl phosphate + G10595 (R06258, EC 2.4.1.258). Catalysed by alpha-1,3-mannosyltransferase: ALG3 (112968562).
(9) (GlcNAc)2 (Man)6 (PP-Dol)1 <=> (GlcNAc)2 (Man)7 (PP-Dol)1. Dolichyl phosphate D-mannose + G10595 <=> Dolichyl phosphate + G10596 (R06259, EC 2.4.1.259). Catalysed by alpha-1,2-mannosyltransferase: ALG9 (112967479).
(10) (GlcNAc)2 (Man)7 (PP-Dol)1 <=> (GlcNAc)2 (Man)8 (PP-Dol)1. Dolichyl phosphate D-mannose + G10596 <=> Dolichyl phosphate + G10597 (R06260, EC 2.4.1.260). Catalysed by alpha-1,6-mannosyltransferase: ALG12 (112968148).
(11) (GlcNAc)2 (Man)8 (PP-Dol)1 <=> (GlcNAc)2 (Man)9 (PP-Dol)1. Dolichyl phosphate D-mannose + G10597 <=> Dolichyl phosphate + G00007 (R06261, EC 2.4.1.261). Catalysed by alpha-1,2-mannosyltransferase: ALG9.
(12) From the substrate of step 1: Dolichyl phosphate <=> Dolichyl beta-D-glucosyl phosphate. UDP-glucose + Dolichyl phosphate <=> UDP + Dolichyl beta-D-glucosyl phosphate (R01005, EC 2.4.1.117). Catalysed by dolichyl-phosphate beta-glucosyltransferase: ALG5 (112977516).
(13) Dolichyl beta-D-glucosyl phosphate + (GlcNAc)2 (Man)9 (PP-Dol)1 <=> (Glc)1 (GlcNAc)2 (Man)9 (PP-Dol)1. Dolichyl D-glucosyl phosphate + G00007 <=> Dolichyl phosphate + G10598 (R06262, EC 2.4.1.267). Catalysed by alpha-1,3-glucosyltransferase: ALG6 (112970324).
(14) (Glc)1 (GlcNAc)2 (Man)9 (PP-Dol)1 <=> (Glc)2 (GlcNAc)2 (Man)9 (PP-Dol)1. Dolichyl D-glucosyl phosphate + G10598 <=> Dolichyl phosphate + G10599 (R06263, EC 2.4.1.265). Catalysed by alpha-1,3-glucosyltransferase: ALG8 (112965128).
(15) (Glc)2 (GlcNAc)2 (Man)9 (PP-Dol)1 <=> (Glc)3 (GlcNAc)2 (Man)9 (PP-Dol)1. Dolichyl D-glucosyl phosphate + G10599 <=> Dolichyl phosphate + G00008 (R06264, EC 2.4.1.256). Catalysed by alpha-1,2-glucosyltransferase: 112974476.

[Citrate cycle (TCA cycle, Krebs cycle) (module M00009, complete in this genome)]
(1) Acetyl-CoA + Oxaloacetate <=> Citrate. Citrate + CoA <=> Acetyl-CoA + H2O + Oxaloacetate (R00351, EC 2.3.3.1). Catalysed by citrate synthase: CS (112974259).
(2) Citrate <=> Isocitrate. Citrate <=> cis-Aconitate + H2O (R01325, EC 4.2.1.3). Catalysed by aconitate hydratase: ACO1 (112963183), ACO2 (112967707). Then: Isocitrate <=> cis-Aconitate + H2O (R01900, EC 4.2.1.3). Catalysed by aconitate hydratase: ACO1, ACO2. Alternatively: Citrate <=> Isocitrate (R01324, EC 4.2.1.3). Catalysed by aconitate hydratase: ACO1, ACO2.
(3) Isocitrate <=> 2-Oxoglutarate. Isocitrate + NADP+ <=> Oxalosuccinate + NADPH + H+ (R01899, EC 1.1.1.42). Catalysed by isocitrate dehydrogenase: IDH2 (112963580), IDH1 (112977077). Then: Oxalosuccinate <=> 2-Oxoglutarate + CO2 (R00268, EC 1.1.1.42). Catalysed by isocitrate dehydrogenase: IDH2, IDH1. Alternatively: Isocitrate + NADP+ <=> 2-Oxoglutarate + CO2 + NADPH + H+ (R00267, EC 1.1.1.42). Catalysed by isocitrate dehydrogenase: IDH2, IDH1. Alternatively: Isocitrate + NAD+ <=> 2-Oxoglutarate + CO2 + NADH + H+ (R00709, EC 1.1.1.41). Catalysed by isocitrate dehydrogenase (NAD+): IDH3A (112967253).
(4) 2-Oxoglutarate + Enzyme N6-(lipoyl)lysine => [Dihydrolipoyllysine-residue succinyltransferase] S-succinyldihydrolipoyllysine. 2-Oxoglutarate + Thiamin diphosphate <=> 3-Carboxy-1-hydroxypropyl-ThPP + CO2 (R00621, EC 1.2.4.2). Catalysed by 2-oxoglutarate dehydrogenase E1 component: OGDHL (112968079), OGDH (112975315). Then: 3-Carboxy-1-hydroxypropyl-ThPP + Enzyme N6-(lipoyl)lysine <=> [Dihydrolipoyllysine-residue succinyltransferase] S-succinyldihydrolipoyllysine + Thiamin diphosphate (R03316, EC 1.2.4.2). Catalysed by 2-oxoglutarate dehydrogenase E1 component: OGDHL, OGDH. Alternatively: 2-Oxoglutarate + Enzyme N6-(lipoyl)lysine <=> [Dihydrolipoyllysine-residue succinyltransferase] S-succinyldihydrolipoyllysine + CO2 (R01700, EC 1.2.4.2). Catalysed by 2-oxoglutarate dehydrogenase E1 component: OGDHL, OGDH.
(5) [Dihydrolipoyllysine-residue succinyltransferase] S-succinyldihydrolipoyllysine => Succinyl-CoA + Enzyme N6-(dihydrolipoyl)lysine. Succinyl-CoA + Enzyme N6-(dihydrolipoyl)lysine <=> CoA + [Dihydrolipoyllysine-residue succinyltransferase] S-succinyldihydrolipoyllysine (R02570, EC 2.3.1.61). Catalysed by 2-oxoglutarate dehydrogenase E2 component (dihydrolipoamide succinyltransferase): 112977937.
(6) Enzyme N6-(dihydrolipoyl)lysine <=> Enzyme N6-(lipoyl)lysine. Enzyme N6-(dihydrolipoyl)lysine + NAD+ <=> Enzyme N6-(lipoyl)lysine + NADH + H+ (R07618, EC 1.8.1.4). Catalysed by dihydrolipoyl dehydrogenase: DLD (112971023).
